Glycine and Serine Metabolism in Snodgrassella alvi wkB2
Subsystem of Snodgrassella_alvi_wkB2GF (mSoraya/microbial_interactions), a genome-scale metabolic model of Snodgrassella alvi wkB2. It holds 9 reactions and 9 genes.
The model file names no subsystems; reactions are grouped by the subsystem or pathway that their identifiers have in BiGG, VMH, KEGG or MetaCyc, so a group may be only a fragment of its pathway.

- NADP+ + D-Serine ⇌ 2-Aminomalonate semialdehyde + H+ + NADPH in the cytosol. D-serine dehydrogenase, encoded by SALWKB2_RS03530 [WP_025330308_1].
- NADP+ + L-Serine ⇌ 2-Aminomalonate semialdehyde + H+ + NADPH in the cytosol. L-serine dehydrogenase (EC 1.1.1.276), encoded by SALWKB2_RS03530 [WP_025330308_1] or SALWKB2_RS10430 [WP_025331620_1].
- ATP + (R)-Glycerate → D-Glycerate 2-phosphate + ADP + H+ in the cytosol. Glycerate kinase (EC 2.7.1.31), encoded by SALWKB2_RS07670 [WP_025331086_1].
- 3-Phospho-D-glycerate + NAD+ → 3-Phosphohydroxypyruvate + H+ + NADH in the cytosol. Phosphoglycerate dehydrogenase (EC 1.1.1.95), no gene assigned.
- 3-Phosphohydroxypyruvate + L-Glutamate → 2-Oxoglutarate + O-Phospho-L-serine in the cytosol. Phosphoserine transaminase (EC 2.6.1.52), encoded by serC [WP_025330576_1].
- H2O + O-Phospho-L-serine → Phosphate + L-Serine in the cytosol. Phosphoserine phosphatase (L-serine) (EC 3.1.3.3), encoded by serB [WP_025330179_1] or SALWKB2_RS03785 [WP_025330354_1] or SALWKB2_RS09135 [WP_025331370_1].
- L-Serine + 5,6,7,8-Tetrahydrofolate ⇌ Glycine + H2O + 5,10-Methylenetetrahydrofolate in the cytosol. Glycine hydroxymethyltransferase, reversible (EC 2.1.2.1), encoded by glyA [WP_025330221_1].
- Acetyl-CoA + Glycine ⇌ L-2-Amino-3-oxobutanoate + CoA in the cytosol. Glycine C-acetyltransferase (EC 2.3.1.37), no gene assigned.
- L-Serine → Ammonium + Pyruvate in the cytosol. L-serine deaminase (EC 4.3.1.19), encoded by ilvA [WP_025330423_1].

Genes: SALWKB2_RS03530, glyA, SALWKB2_RS07670, SALWKB2_RS10430, serC, serB, SALWKB2_RS03785, SALWKB2_RS09135, ilvA